One subsystem of GCF_964250005.1 (pascalaldo/bigg_models_data), a genome-scale metabolic model of an organism or community that the file does not name: 12 reactions and 16 genes.
The model file names no subsystems; reactions are grouped by the subsystem or pathway that their identifiers have in BiGG, VMH, KEGG or MetaCyc, so a group may be only a fragment of its pathway.

- H2O + Thiamin => 4-Amino-5-hydroxymethyl-2-methylpyrimidine + 4-Methyl-5-(2-hydroxyethyl)-thiazole + H+ in the cytosol. Aminopyrimidine aminohydrolase, no gene assigned.
- 4-(cytidine 5'-diphospho)-2-C-methyl-D-erythritol + ATP => 2-phospho-4-(cytidine 5'-diphospho)-2-C-methyl-D-erythritol + ADP + H+ in the cytosol. 4-(cytidine 5'-diphospho)-2-C-methyl-D-erythritol kinase, encoded by CLOINNGCF_964250005_03595.
- ATP + GTP => AMP + Guanosine 3'-diphosphate 5'-triphosphate + H+ in the cytosol. ATP:GTP 3'-diphosphotransferase (EC 2.7.6.5), encoded by CLOINNGCF_964250005_12625. Rhea 22088, 22089; KEGG R00429; MetaNetX MNXR100457.
- ATP + NAD+ => ADP + NADP+ + H+ in the cytosol. NAD kinase, encoded by CLOINNGCF_964250005_04260.
- Phosphate + N Ribosylnicotinamide <=> Nicotinamide + Alpha-D-Ribose 1-phosphate + H+ in the cytosol. Purine-nucleoside phosphorylase, encoded by CLOINNGCF_964250005_18890.
- Fe2+ + Staphyloferrin A <=> Iron bound extracellular staphyloferrin A in the extracellular space. Staphyloferrin A Mediated Iron Acquisition, encoded by CLOINNGCF_964250005_00645.
- Fe2+ + Staphyloferrin B <=> Iron bound extracellular staphyloferrin B in the extracellular space. Staphyloferrin B Mediated Iron Acquisition, encoded by CLOINNGCF_964250005_00645.
- Hydrogen peroxide + Reduced thioredoxin => 2 H2O + Oxidized thioredoxin in the cytosol. Hydrogen peroxide reductase (thioredoxin) (EC 1.11.1.15, 1.11.1.16), encoded by CLOINNGCF_964250005_09200 or CLOINNGCF_964250005_11470 or CLOINNGCF_964250005_12240 or CLOINNGCF_964250005_13635 or (CLOINNGCF_964250005_00715 and CLOINNGCF_964250005_04705) or (CLOINNGCF_964250005_04705 and CLOINNGCF_964250005_16525) or (CLOINNGCF_964250005_09200 and CLOINNGCF_964250005_11470) or (CLOINNGCF_964250005_10985 and CLOINNGCF_964250005_11470) or (CLOINNGCF_964250005_11470 and CLOINNGCF_964250005_13635). MetaNetX MNXR104815.
- ATP + L-Cysteine + 1-deoxy-D-xylulose 5-phosphate + L-Tyrosine => 4-Hydroxy-benzyl alcohol + 4-Methyl-5-(2-phosphoethyl)-thiazole + L-Alanine + AMP + CO2 + H2O + Diphosphate + H+ in the cytosol. Thiazole phosphate synthesis, encoded by CLOINNGCF_964250005_00990.
- ATP + Thiamin => AMP + Thiamine diphosphate + H+ in the cytosol. Thiamine diphosphokinase, encoded by CLOINNGCF_964250005_05850.
- N-Lipoyl gcvh-L protein + NAD+ => N-Lipoyl ADP-ribose gcvh-L protein + Nicotinamide in the cytosol. GcvH-L complex ADP ribosylation, no gene assigned.
- N-Lipoyl ADP-ribose gcvh-L protein + H2O => ADPribose + N-Lipoyl gcvh-L protein + H+ in the cytosol. GcvH-L complex reverse ADP ribosylation, encoded by CLOINNGCF_964250005_03540.

Subsystem: Cofactor and Prosthetic Group Metabolism